One subsystem of AGORA2 Salmonella enterica subsp enterica serovar Enteritidis str CVM 81 2490, a genome-scale metabolic model of Salmonella enterica subsp enterica serovar Enteritidis str CVM 81 2490, version 2.01: 18 reactions and 24 genes.

1. aspartate kinase, irreversible
   L-aspartate + ATP → 4-Phospho-L-aspartate + ADP  (cytosol)
   Genes: 925131.3.1088.peg or 925131.3.3456.peg or 925131.3.4211.peg

2. aspartate-semialdehyde dehydrogenase, EC 1.2.1.11
   L-Aspartate 4-semialdehyde + NADP+ + phosphate ⇌ 4-Phospho-L-aspartate + H+ + NADPH  (cytosol)
   Genes: 925131.3.3805_2.peg

3. Choline sulfate sulfohydrolase, EC 3.1.6.6
   Choline sulfate + H2O → Choline + H+ + sulfate  (cytosol)
   Genes: SEEE2490_RS34105

4. homoserine dehydrogenase (NADH), EC 1.1.1.3
   L-homoserine + NAD+ ⇌ L-Aspartate 4-semialdehyde + H+ + NADH  (cytosol)
   Genes: 925131.3.3456_1.peg or 925131.3.4211_1.peg

5. homoserine dehydrogenase (NADPH), EC 1.1.1.3
   L-homoserine + NADP+ ⇌ L-Aspartate 4-semialdehyde + H+ + NADPH  (cytosol)
   Genes: 925131.3.3456.peg or 925131.3.4211.peg

6. homoserine kinase, EC 2.7.1.39
   ATP + L-homoserine → ADP + H+ + O-phosphonato-L-homoserine(2-)  (cytosol)
   Genes: 925131.3.3457_6.peg

7. Threonine Synthase, EC 4.2.3.1
   H2O + O-phosphonato-L-homoserine(2-) → phosphate + L-threonine  (cytosol)
   Genes: 925131.3.3458.peg

8. Threonine aldolase
   L-threonine → Acetaldehyde + Glycine  (cytosol)
   Genes: 925131.3.2318.peg

9. glycine-cleavage complex, EC 1.4.4.2
   Glycine + H+ + Lipoylprotein → S-Aminomethyldihydrolipoylprotein + CO2  (cytosol)
   Genes: SEEE2490_RS45070

10. glycine cleavage complex, EC 2.1.2.10
   S-Aminomethyldihydrolipoylprotein + 5,6,7,8-Tetrahydrofolate → Dihydrolipolprotein + 5,10-Methylenetetrahydrofolate + Ammonium  (cytosol)
   Genes: SEEE2490_RS45080 and SEEE2490_RS45075

11. glycine-cleavage complex, EC 1.8.1.4
   Dihydrolipolprotein + NAD+ → H+ + Lipoylprotein + NADH  (cytosol)
   Genes: (SEEE2490_RS45070 and SEEE2490_RS45075) or (unknown gene and SEEE2490_RS45075 and unknown gene)

12. Glycine Hydroxymethyltransferase, Reversible, EC 2.1.2.1
   L-serine + 5,6,7,8-Tetrahydrofolate ⇌ Glycine + H2O + 5,10-Methylenetetrahydrofolate  (cytosol)
   Genes: 925131.3.183.peg or 925131.3.4216.peg

13. glycine C-acetyltransferase irreversible
   Acetyl-CoA + Glycine → L-2-amino-3-oxobutanoic acid + CoA  (cytosol)
   Genes: 925131.3.3617_4.peg

14. L-threonine dehydrogenase, EC 1.1.1.103
   NAD+ + L-threonine → L-2-amino-3-oxobutanoic acid + H+ + NADH  (cytosol)
   Genes: 925131.3.3618.peg

15. L-Threonine Deaminase, EC 4.3.1.19
   L-threonine → 2-Oxobutanoate + Ammonium  (cytosol)
   Genes: 925131.3.1923_2.peg or 925131.3.86_3.peg

16. Phosphoserine Transaminase, EC 2.6.1.52
   3-phosphonatooxypyruvate(3-) + L-glutamate → 2-Oxoglutarate + O-Phospho-L-serine  (cytosol)
   Genes: 925131.3.2357_2.peg

17. Phosphoserine Phosphatase (L-Serine), EC 3.1.3.3
   H2O + O-Phospho-L-serine → phosphate + L-serine  (cytosol)
   Genes: 925131.3.3065_4.peg or 925131.3.3433_4.peg or 925131.3.3434_4.peg

18. d_Serine deaminase, EC 4.3.1.18
   D-serine → Ammonium + Pyruvate  (cytosol)
   Genes: SEEE2490_RS40440

Subsystem: Glycine, serine, alanine, and threonine metabolism